# Cardiolipin Biosynthesis CL(20:2(11Z,14Z)/16:0/22:6(4Z,7Z,10Z,13Z,16Z,19Z)/16:1(9Z)) (SMP0661327)

Organism: Rattus norvegicus
Category: Metabolite Pathway / Metabolic
Propagated by homology from SMP022

## Summary
Cardiolipin (CL) is an important component of the inner mitochondrial membrane where it constitutes about 20% of the total lipid composition. It is essential for the optimal function of numerous enzymes that are involved in mitochondrial energy metabolism (Wikipedia). Cardiolipin biosynthesis occurs mainly in the mitochondria, but there also exists an alternative synthesis route for CDP-diacylglycerol that takes place in the endoplasmic reticulum. This second route may supplement this pathway. All membrane-localized enzymes are coloured dark green in the image. First, dihydroxyacetone phosphate (or glycerone phosphate) from glycolysis is used by the cytosolic enzyme glycerol-3-phosphate dehydrogenase [NAD(+)] to synthesize sn-glycerol 3-phosphate. Second, the mitochondrial outer membrane enzyme glycerol-3-phosphate acyltransferase esterifies an acyl-group to the sn-1 position of sn-glycerol 3-phosphate to form 1-acyl-sn-glycerol 3-phosphate (lysophosphatidic acid or LPA). Third, the enzyme 1-acyl-sn-glycerol-3-phosphate acyltransferase converts LPA into phosphatidic acid (PA or 1,2-diacyl-sn-glycerol 3-phosphate) by esterifying an acyl-group to the sn-2 position of the glycerol backbone. PA is then transferred to the inner mitochondrial membrane to continue cardiolipin synthesis. Fourth, magnesium-dependent phosphatidate cytidylyltransferase catalyzes the conversion of PA into CDP-diacylglycerol. Fifth, CDP-diacylglycerol--glycerol-3-phosphate 3-phosphatidyltransferase synthesizes phosphatidylglycerophosphate (PGP). Sixth, phosphatidylglycerophosphatase and protein-tyrosine phosphatase dephosphorylates PGP to form phosphatidylglycerol (PG). Last, cardiolipin synthase catalyzes the synthesis of cardiolipin by transferring a phosphatidyl group from a second CDP-diacylglycerol to PG. It requires a divalent metal cation cofactor.

## References
PMID 15057822, PMID 22673903, PMID 15489334, PMID 15632090